One subsystem of Lactobacillus plantarum strain P67 (Tjmoutinho/Lactobacillus), a genome-scale metabolic model of Lactiplantibacillus plantarum: 6 reactions and 6 genes.
The model file names no subsystems; reactions are grouped by the subsystem or pathway that their identifiers have in BiGG, VMH, KEGG or MetaCyc, so a group may be only a fragment of its pathway.

1. chenodeoxycholoyltaurine amidohydrolase, EC 3.5.1.24, 3.5.1.74
   H2O + Taurochenodeoxycholate ⇌ Taurine + Chenodiol  (cytosol)
   Genes: 1590_._332_._peg_._1112

2. Taurocholate amidohydrolase, EC 3.5.1.24
   H2O + Taurocholate ⇌ Taurine + Cholate  (cytosol)
   Genes: 1590_._332_._peg_._1112

3. Glycocholate amidohydrolase, EC 3.5.1.24
   H2O + Glycocholate ⇌ Glycine + Cholate  (cytosol)
   Genes: 1590_._332_._peg_._1112

4. Glycochenodeoxycholate amidohydrolase, EC 3.5.1.24
   H2O + Glycochenodeoxycholate ⇌ Glycine + Chenodiol  (cytosol)
   Genes: 1590_._332_._peg_._1112

5. 3alpha,7alpha,12alpha-trihydroxy-5beta-cholanoyl-CoA:propanoyl-CoA C-acyltransferase, EC 2.3.1.176
   Propionyl-CoA + Choloyl-CoA ⇌ CoA + 3alpha,7alpha,12alpha-Trihydroxy-5beta-24-oxocholestanoyl-CoA  (cytosol)
   Genes: 1590_._332_._peg_._1154 or 1590_._332_._peg_._1785 or 1590_._332_._peg_._2335 or 1590_._332_._peg_._2598 or 1590_._332_._peg_._2854

6. Propanoyl-CoA:acetyl-CoA C-acyltransferase, EC 2.3.1.176
   Propionyl-CoA + Chenodeoxycholoyl-CoA ⇌ CoA + 3alpha,7alpha-Dihydroxy-5beta-24-oxocholestanoyl-CoA  (cytosol)
   Genes: 1590_._332_._peg_._1154 or 1590_._332_._peg_._1785 or 1590_._332_._peg_._2335 or 1590_._332_._peg_._2598 or 1590_._332_._peg_._2854

Subsystem: Primary bile acid biosynthesis